One subsystem of Path2Models BMID000000142455, a genome-scale metabolic model of Candidatus Kinetoplastibacterium crithidii (ex Angomonas deanei ATCC 30255): 3 reactions and 2 genes.
The model assigns no subsystems; reactions are grouped by the KEGG pathway of their KEGG reaction, so a group may be only a fragment of its pathway. Arrows are two-way because the pipeline did not curate directions.

reaction | equation | compartment | EC | gene rule | PMID
2-Phosphoglycolate phosphohydrolase | H2O + 2-phosphonatoglycolate(3-) <=> glycolate + phosphate | intracellular | 3.1.3.18 | CKCE_0651 | -
5,10-Methylenetetrahydrofolate:glycine hydroxymethyltransferase | (6R)-5,10-methylenetetrahydrofolate + H2O + glycine <=> L-serine + (6S)-5,6,7,8-tetrahydrofolate | intracellular | 2.1.2.1 | CKCE_0459 | -
L-Serine:glyoxylate aminotransferase | L-serine + glyoxylate <=> glycine + 3-hydroxypyruvate | intracellular | 2.6.1.45 | CKCE_0459 | -

Genes: CKCE_0459, CKCE_0651

Subsystem: Glyoxylate and dicarboxylate metabolism